Path2Models BMID000000140804: Reactions with no subsystem (part 3 of 5)
Organism: Jonesia denitrificans (strain ATCC 14870 / DSM 20603 / CIP 55134)
625 reactions and 383 genes.

- oxaloacetate + phosphate <-> bicarbonate + phosphoenolpyruvate in the intracellular. MNXR6776_i (EC 4.1.1.31), no gene assigned.
- 2 H(+) + carbamoyl phosphate(2-) + 2 ADP + phosphate <-> NH4(+) + 2 ATP + bicarbonate in the intracellular. R07641 (EC 6.3.4.16, 6.3.5.5), encoded by MetaCyc_GH77_869_MONOMER or MetaCyc_GH77_1360_MONOMER or MetaCyc_GH77_1361_MONOMER.
- H(+) + ADP + phosphate + malonyl-CoA <-> acetyl-CoA(4-) + ATP + bicarbonate in the intracellular. MNXR61852_i (EC 6.4.1.2), encoded by MetaCyc_GH77_874_MONOMER.
- CoA + 3-oxodecanoyl-CoA <-> acetyl-CoA(4-) + octanoyl-CoA(4-) in the intracellular. MNXR63113_i (EC 2.3.1.16), no gene assigned.
- CoA + 4-hydroxybenzoyl-acetyl-CoA <-> acetyl-CoA(4-) + 4-hydroxybenzoyl-CoA(4-) in the intracellular. MNXR21332_i (EC 2.3.1.16), encoded by MetaCyc_GH77_1438_MONOMER.
- CoA + 3-oxohexanoyl-CoA <-> acetyl-CoA(4-) + butanoyl-CoA in the intracellular. MNXR62627_i (EC 2.3.1.16), no gene assigned.
- CoA + 3,22-dioxochol-4-en-24-oyl-CoA <-> acetyl-CoA(4-) + 3-oxo-23,24-bisnorchol-4-en-22-oyl-CoA in the intracellular. MNXR22325_i (EC 2.3.1.16), encoded by MetaCyc_GH77_1438_MONOMER.
- H2O + 3-[(3aS,4S,5R,7aS)-5-hydroxy-7a-methyl-1-oxo-octahydro-1H-inden-4-yl]-3-oxopropanoyl-CoA <-> H(+) + 3-[(3aS,4S,5R,7aS)-5-hydroxy-7a-methyl-1-oxo-octahydro-1H-indene-4-carboxylate + acetyl-CoA(4-) in the intracellular. MNXR22346_i (EC 3.1.2.-), no gene assigned.
- H(+) + CoA + mycothiol <-> acetyl-CoA(4-) + desacetylmycothiol in the intracellular. MNXR38024_i (EC 2.3.1.189), encoded by MetaCyc_GH77_2304_MONOMER.
- CoA + β-ketovaleryl-CoA <-> acetyl-CoA(4-) + propanoyl-CoA in the intracellular. MNXR62625_i (EC 2.3.1.9), encoded by MetaCyc_GH77_2453_MONOMER.
- H(+) + NADH(2-) + propanoyl-CoA <-> CoA + NAD(+) + propanal in the intracellular. MNXR62675_i (EC 1.2.1.-), no gene assigned.
- H(+) + NADH(2-) + a [lipoyl-carrier protein] N6-lipoyl-L-lysine <-> a [lipoyl-carrier protein] N6-dihydrolipoyl-L-lysine + NAD(+) in the intracellular. MNXR61473_i (EC 1.8.1.4), encoded by MetaCyc_GH77_1519_MONOMER.
- H(+) + NADH(2-) + lipoamide <-> (R)-dihydrolipoamide + NAD(+) in the intracellular. Dihydrolipoamide:NAD+ oxidoreductase (EC 1.8.1.4), encoded by MetaCyc_GH77_1519_MONOMER.
- H(+) + NADH(2-) + 3,22-dioxochol-4-en-24-oyl-CoA <-> NAD(+) + 22-hydroxy-3-oxochol-4-en-24-oyl-CoA in the intracellular. MNXR22324_i (EC 1.1.1.35), encoded by MetaCyc_GH77_1439_MONOMER.
- H(+) + NADH(2-) + acetoacetyl-CoA <-> (S)-3-hydroxybutanoyl-CoA(4-) + NAD(+) in the intracellular. MNXR62429_i (EC 1.1.1.35), encoded by MetaCyc_GH77_1439_MONOMER.
- H(+) + NADH(2-) + 4-hydroxybenzoyl-acetyl-CoA <-> 3-(4-hydroxyphenyl)-3-hydroxy-propionyl-CoA + NAD(+) in the intracellular. MNXR21331_i (EC 1.1.1.35), encoded by MetaCyc_GH77_1439_MONOMER.
- H(+) + NADH(2-) + 3-oxohexanoyl-CoA <-> (S)-3-hydroxyhexanoyl-CoA + NAD(+) in the intracellular. MNXR62629_i (EC 1.1.1.35), encoded by MetaCyc_GH77_1439_MONOMER.
- H(+) + NADH(2-) + 3-oxodecanoyl-CoA <-> (S)-3-hydroxydecanoyl-CoA + NAD(+) in the intracellular. MNXR62610_i (EC 1.1.1.35), encoded by MetaCyc_GH77_1439_MONOMER.
- H(+) + NADH(2-) + 3-[(3aS,4S,5R,7aS)-5-hydroxy-7a-methyl-1-oxo-octahydro-1H-inden-4-yl]-3-oxopropanoyl-CoA <-> NAD(+) + 3-[(3aS,4S,5R,7aS)-5-hydroxy-7a-methyl-1-oxo-octahydro-1H-inden-4-yl]-3-hydroxypropanoyl-CoA in the intracellular. MNXR22345_i (EC 1.1.1.35), encoded by MetaCyc_GH77_1439_MONOMER.
- H2O + (2E)-3-[(3aS,4S,5R,7aS)-5-hydroxy-7a-methyl-1-oxo-octahydro-1H-inden-4-yl]prop-2-enoyl-CoA <-> 3-[(3aS,4S,5R,7aS)-5-hydroxy-7a-methyl-1-oxo-octahydro-1H-inden-4-yl]-3-hydroxypropanoyl-CoA in the intracellular. MNXR22344_i (EC 4.2.1.-), no gene assigned.
- H(+) + NADH(2-) + 3,24-dioxocholest-4-en-26-oyl-CoA <-> NAD(+) + 24-hydroxy-3-oxocholest-4-en-26-oyl-CoA in the intracellular. MNXR22320_i (EC 1.1.1.35), encoded by MetaCyc_GH77_1439_MONOMER.
- H(+) + NADH(2-) + 3-oxo-fatty acyl-CoA(4-) <-> a (3S)-3-hydroxyacyl-CoA + NAD(+) in the intracellular. MNXR61444_i (EC 1.1.1.211, 1.1.1.35), encoded by MetaCyc_GH77_1439_MONOMER.
- H2O + a trans-2-enoyl-CoA <-> a (3S)-3-hydroxyacyl-CoA in the intracellular. MNXR20333_i (EC 4.2.1.17, 4.2.1.74), encoded by MetaCyc_GH77_1439_MONOMER.
- a (3R)-3-hydroxyacyl-CoA <-> a (3S)-3-hydroxyacyl-CoA in the intracellular. MNXR20609_i (EC 5.1.2.3), encoded by MetaCyc_GH77_1439_MONOMER.
- H2O + NAD(+) + a primary alcohol <-> H(+) + NADH(2-) + alkyl hydroperoxide in the intracellular. MNXR62107_i (EC 1.8.1.-), encoded by MetaCyc_GH77_923_MONOMER or MetaCyc_GH77_1556_MONOMER or MetaCyc_GH77_2526_MONOMER.
- NADH(2-) + H2O <-> (6R)-6beta-hydroxy-1,4,5,6-tetrahydronicotinamide adenine dinucleotide in the intracellular. MNXR22349_i, no gene assigned.
- NADH(2-) + H2O <-> (6S)-6beta-hydroxy-1,4,5,6-tetrahydronicotinamide adenine dinucleotide in the intracellular. MNXR22348_i, no gene assigned.
- 2 H(+) + AMP + NMNH <-> NADH(2-) + H2O in the intracellular. MNXR9877_i (EC 3.6.1.18, 3.6.1.22, 3.6.1.9), encoded by MetaCyc_GH77_1458_MONOMER.
- 2 H(+) + NADH(2-) + urate <-> 9H-xanthine + H2O + NAD(+) in the intracellular. MNXR26379_i (EC 1.17.1.4), no gene assigned.
- H(+) + NADH(2-) + D-tagaturonate <-> D-altronate + NAD(+) in the intracellular. MNXR4977_i (EC 1.1.1.58), encoded by MetaCyc_GH77_2481_MONOMER.
- H(+) + NADH(2-) + keto-D-fructuronate <-> D-mannonate + NAD(+) in the intracellular. MNXR37188_i (EC 1.1.1.57), encoded by MetaCyc_GH77_2481_MONOMER.
- CoA + (S)-3-methyl-2-oxovalerate + NAD(+) <-> NADH(2-) + CO(2) + 2-methylbutanoyl-CoA in the intracellular. (S)-3-methyl-2-oxopentanoate:NAD+ 2-oxidoreductase (CoA-methylbutanoylating) (EC 1.2.1.-, 1.2.1.25), encoded by MetaCyc_GH77_1519_MONOMER.
- 2 H(+) + L-2-amino-3-oxobutanoate <-> ammonioacetone + CO(2) in the intracellular. R03758 (EC 1.1.1.103), no gene assigned.
- 2 H(+) + 2-Methyl-4-amino-5-hydroxymethylpyrimidine diphosphate + 2-(2-carboxy-4-methylthiazol-5-yl)ethyl phosphate <-> diphosphate(3-) + CO(2) + thiamine(1+) monophosphate(2-) in the intracellular. MNXR62640_i (EC 2.5.1.3), encoded by MetaCyc_GH77_1217_MONOMER.
- H(+) + 1,4-dihydroxy-2-naphthoate + all-trans-Octaprenyl diphosphate <-> diphosphate(3-) + CO(2) + 2-demethylmenaquinol-8 in the intracellular. MNXR55224_i (EC 2.5.1.74), encoded by MetaCyc_GH77_540_MONOMER.
- H(+) + S-adenosyl-L-homocysteine + menaquinol-8 <-> S-adenosyl-L-methionine + 2-demethylmenaquinol-8 in the intracellular. MNXR710_i (EC 2.1.1.163), encoded by MetaCyc_GH77_550_MONOMER.
- H(+) + S-adenosyl-L-homocysteine + precorrin-1(8-) <-> S-adenosyl-L-methionine + uroporphyrinogen III(8-) in the intracellular. S-adenosyl-L-methionine:uroporphyrinogen-III C-methyltransferase (EC 2.1.1.107), no gene assigned.
- H(+) + 2 S-adenosyl-L-homocysteine + precorrin-2(7-) <-> 2 S-adenosyl-L-methionine + uroporphyrinogen III(8-) in the intracellular. MNXR5286_i (EC 2.1.1.107), encoded by MetaCyc_GH77_97_MONOMER or MetaCyc_GH77_1499_MONOMER.
- S-adenosyl-L-methionine + peptidyl-glutamate <-> a protein-L-glutamate--O5-methyl-ester + S-adenosyl-L-homocysteine in the intracellular. MNXR61903_i (EC 2.1.1.80), encoded by MetaCyc_GH77_2062_MONOMER.
- methanol + peptidyl-glutamate <-> a protein-L-glutamate--O5-methyl-ester + H2O in the intracellular. MNXR62022_i (EC 3.1.1.61), encoded by MetaCyc_GH77_2063_MONOMER.
- S-adenosyl-L-homocysteine + precorrin-2(7-) <-> S-adenosyl-L-methionine + precorrin-1(8-) in the intracellular. MNXR6043_i (EC 2.1.1.107), encoded by MetaCyc_GH77_97_MONOMER or MetaCyc_GH77_1499_MONOMER or MetaCyc_GH77_2023_MONOMER.
- S-adenosyl-L-methionine + an inactive ribonucleoside triphosphate reductase <-> an active ribonucleoside triphosphate reductase + 5'-deoxyadenosine + L-methionine zwitterion in the intracellular. MNXR20781_i (EC 1.97.1.-), encoded by MetaCyc_GH77_2270_MONOMER.
- thioredoxin + a protein-L-methionine-(S)-S-oxide <-> thioredoxin disulfide + H2O + L-methionine zwitterion in the intracellular. MNXR63596_i (EC 1.8.4.11), encoded by MetaCyc_GH77_1954_MONOMER.
- H2O + a protein with N-terminal methionine <-> L-methionine zwitterion + a peptide in the intracellular. MNXR61744_i (EC 3.4.11.18), encoded by MetaCyc_GH77_935_MONOMER or MetaCyc_GH77_1535_MONOMER or MetaCyc_GH77_1796_MONOMER.
- H(+) + acetate + L-methionine zwitterion <-> methanethiol + O-acetyl-L-homoserine zwitterion in the intracellular. O-acetyl-L-homoserine:methanethiol 3-amino-3-carboxypropyltransferase (EC 2.5.1.49, 4.2.99.10), encoded by MetaCyc_GH77_204_MONOMER or MetaCyc_GH77_1462_MONOMER or MetaCyc_GH77_2173_MONOMER.
- 1-methylthio-xylulose 5-phosphate: C6H11O7PS + 2 H(+) <-> 1-deoxy-D-xylulose 5-phosphate(2-) + methanethiol in the intracellular. RXN-14007, no gene assigned.
- thioredoxin + a protein-L-methionine-(R)-S-oxide <-> thioredoxin disulfide + H2O + L-methionine zwitterion in the intracellular. MNXR61474_i (EC 1.8.4.12), encoded by MetaCyc_GH77_1954_MONOMER or MetaCyc_GH77_2310_MONOMER.
- thioredoxin + L-methionine (R)-S-oxide zwitterion <-> thioredoxin disulfide + H2O + L-methionine zwitterion in the intracellular. L-methionine:thioredoxin-disulfide S-oxidoreductase [L-methionine (R)-S-oxide-forming] (EC 1.8.4.14), encoded by MetaCyc_GH77_2310_MONOMER.
- H(+) + thioredoxin + trioxidosulfanidosulfate(1-) + O-acetyl-L-serine zwitterion <-> thioredoxin disulfide + acetate + L-cysteine zwitterion + HSO(3)(-) in the intracellular. O3-acetyl-L-serine:thiosulfate 2-amino-2-carboxyethyltransferase (reducing, L-cysteine-forming) (EC 2.5.1.47, 2.5.1.49, 4.2.99.8), encoded by Jden_0952 or Jden_2538 or Jden_2111.
- citrate <-> acetate + oxaloacetate in the intracellular. citrate oxaloacetate-lyase (forming acetate from the pro-S carboxymethyl group of citrate) (EC 4.1.3.6), encoded by Jden_0204 or Jden_0803.
- 2 H(+) + acetate + L-selenocysteine zwitterion <-> H(+) + O-acetyl-L-serine zwitterion + hydrogen selenide in the intracellular. O3-Acetyl-L-serine acetate-lyase (adding hydrogen sulfide) (EC 2.5.1.47), encoded by MetaCyc_GH77_982_MONOMER.
- H2O + 1D-myo-inositol 2-acetamido-2-deoxy-alpha-D-glucopyranoside <-> acetate + 6-(alpha-D-glucosazaniumyl)-1D-myo-inositol in the intracellular. MNXR64029_i (EC 3.5.1.103), encoded by MetaCyc_GH77_818_MONOMER.
- H2O + acetylxylan <-> acetate + xylan in the intracellular. MNXR36842_i (EC 3.1.1.72), encoded by MetaCyc_GH77_1818_MONOMER or MetaCyc_GH77_2478_MONOMER.
- H(+) + diphosphate(3-) + AMP + desacetylmycothiol <-> ATP + 6-(alpha-D-glucosazaniumyl)-1D-myo-inositol + L-cysteine zwitterion in the intracellular. MNXR55151_i (EC 6.3.1.13), encoded by MetaCyc_GH77_1232_MONOMER.
- H(+) + succinate(2-) + cystathionine <-> L-cysteine zwitterion + O-succinyl-L-homoserinate(1-) in the intracellular. R02508 (EC 2.5.1.48), encoded by Jden_1681.
- L-cysteine zwitterion + an L-cysteine desulfurase <-> L-alanine zwitterion + an [L-cysteine desulfurase]-S-sulfanyl-L-cysteine in the intracellular. MNXR24160_i (EC 2.8.1.7), encoded by MetaCyc_GH77_1498_MONOMER or MetaCyc_GH77_2466_MONOMER.
- AMP + an L-cysteine desulfurase + a thiocarboxy-adenylated-[ThiS-Protein] <-> an [L-cysteine desulfurase]-S-sulfanyl-L-cysteine + a carboxy-adenylated-[ThiS sulfur-carrier protein] in the intracellular. MNXR22265_i, no gene assigned.
- a carboxy-adenylated small subunit of molybdopterin synthase + an [L-cysteine desulfurase]-S-sulfanyl-L-cysteine <-> a thiocarboxylated small subunit of molybdopterin synthase + AMP + an L-cysteine desulfurase in the intracellular. MNXR22178_i (EC 2.8.1.11), no gene assigned.
- 2 a small subunit of molybdopterin synthase + molybdopterin(3-) <-> 2 a thiocarboxylated small subunit of molybdopterin synthase + precursor Z + H2O in the intracellular. MNXR63500_i (EC 2.8.1.12), encoded by MetaCyc_GH77_1279_MONOMER.
- diphosphate(3-) + precursor Z <-> GTP in the intracellular. MNXR9544_i (EC 4.1.99.18), encoded by MetaCyc_GH77_1280_MONOMER.
- an L-cysteine desulfurase + S-sulfanyl-[acceptor] <-> an [L-cysteine desulfurase]-S-sulfanyl-L-cysteine + a sulfur acceptor in the intracellular. MNXR49618_i, encoded by MetaCyc_GH77_1498_MONOMER or MetaCyc_GH77_2466_MONOMER.
- H(+) + L-cysteine zwitterion + a sulfur acceptor <-> L-alanine zwitterion + S-sulfanyl-[acceptor] in the intracellular. MNXR62633_i (EC 2.8.1.7), encoded by MetaCyc_GH77_1498_MONOMER or MetaCyc_GH77_2466_MONOMER.
- L-cysteine zwitterion + a [ThiI sulfur-carrier protein]-L-cysteine <-> a [ThiI sulfur-carrier protein]-S-sulfanylcysteine + L-alanine zwitterion in the intracellular. MNXR49832_i (EC 2.8.1.7), encoded by MetaCyc_GH77_1498_MONOMER or MetaCyc_GH77_2466_MONOMER.
- a ThiI sulfur-carrier protein + AMP + a thiocarboxy-adenylated-[ThiS-Protein] <-> a [ThiI sulfur-carrier protein]-S-sulfanylcysteine + a carboxy-adenylated-[ThiS sulfur-carrier protein] in the intracellular. MNXR24016_i, no gene assigned.
- a quinone + (S)-malate <-> a quinol + oxaloacetate in the intracellular. MNXR37177_i (EC 1.1.5.4), encoded by MetaCyc_GH77_710_MONOMER or MetaCyc_GH77_1621_MONOMER.
- H(+) + a quinone + NADPH <-> a quinol + NADP(+) in the intracellular. NADPH:quinone oxidoreductase (EC 1.6.5.10, 1.6.5.2), encoded by MetaCyc_GH77_274_MONOMER or MetaCyc_GH77_1621_MONOMER or MetaCyc_GH77_2334_MONOMER.
- a quinone + shikimate <-> a quinol + 3-Dehydroshikimate in the intracellular. MNXR64180_i (EC 1.1.5.8), encoded by MetaCyc_GH77_1387_MONOMER.
- a quinone + NADPH <-> NADP(+) + semiquinone in the intracellular. NADPH2:quinone oxidoreductase (EC 1.6.5.5), encoded by MetaCyc_GH77_1621_MONOMER.
- 3 H(+) + NADP(+) + divinyl protochlorophyllide a <-> NADPH + 131-oxo-magnesium-protoporphyrin IX 13-monomethyl ester in the intracellular. MNXR37828_i (EC 1.14.13.-), no gene assigned.
- 3 H(+) + NADP(+) + 131-oxo-magnesium-protoporphyrin IX 13-monomethyl ester <-> NADPH + 131-hydroxy-magnesium-protoporphyrin IX 13-monomethyl ester in the intracellular. MNXR37827_i (EC 1.14.13.-), no gene assigned.
- H2O + NADPH + magnesium-protoporphyrin IX 13-monomethyl ester <-> 3 H(+) + NADP(+) + 131-hydroxy-magnesium-protoporphyrin IX 13-monomethyl ester in the intracellular. MNXR52397_i (EC 1.14.13.-), no gene assigned.
- H(+) + NADPH + an oxidized electron acceptor <-> AH2 + NADP(+) in the intracellular. NADPH:acceptor oxidoreductase (EC 1.6.99.1, 1.6.99.6), encoded by MetaCyc_GH77_2334_MONOMER.
- 2 H2O + linoleate + an oxidized electron acceptor <-> AH2 + oleate + dioxygen in the intracellular. MNXR58323_i (EC 1.14.19.-, 1.14.19.6), encoded by MetaCyc_GH77_2493_MONOMER.
- H2O + an all-trans-retinyl ester <-> oleate + all-trans-retinol in the intracellular. MNXR22237_i (EC 3.1.1.1), encoded by MetaCyc_GH77_1627_MONOMER.
- H2O + a dietary all-trans-retinyl ester <-> oleate + all-trans-retinol in the intracellular. MNXR62631_i (EC 3.1.1.3), encoded by MetaCyc_GH77_1926_MONOMER or MetaCyc_GH77_2072_MONOMER.
- 2 H2O + 4 ferricytochrome c <-> 4 a reduced c-type cytochrome + dioxygen in the intracellular. MNXR61914_i (EC 1.9.3.1), encoded by MetaCyc_GH77_1490_MONOMER or MetaCyc_GH77_1497_MONOMER or MetaCyc_GH77_1496_MONOMER.
- (S)-lactate + 2 ferricytochrome c <-> 2 a reduced c-type cytochrome + pyruvate in the intracellular. MNXR61999_i (EC 1.1.2.3), encoded by MetaCyc_GH77_1084_MONOMER.
- H2O + 2 ferricytochrome c + dinitrogen <-> 2 H(+) + 2 a reduced c-type cytochrome + dinitrogen oxide in the intracellular. MNXR62554_i (EC 1.7.2.4), no gene assigned.
- H2O + 2 ferricytochrome c + dinitrogen oxide <-> 2 H(+) + 2 a reduced c-type cytochrome + 2 nitric oxide in the intracellular. MNXR62050_i (EC 1.7.2.5), no gene assigned.
- 3 H(+) + a reduced c-type cytochrome + nitric oxide <-> ferricytochrome c + hydroxylamine in the intracellular. MNXR63083_i (EC 1.7.2.-), no gene assigned.
- 2 H(+) + 2 a reduced c-type cytochrome + pyruvate <-> 2 ferricytochrome c + (R)-lactate in the intracellular. MNXR61920_i (EC 1.1.2.4), encoded by MetaCyc_GH77_2179_MONOMER.
- H2O + nitric oxide + ferricytochrome c <-> 2 H(+) + nitrite + a reduced c-type cytochrome in the intracellular. MNXR62051_i (EC 1.7.2.1), encoded by MetaCyc_GH77_153_MONOMER.
- 2 H(+) + nitrite + H2O + a menaquinone <-> 2 H(+) + nitrate + a menaquinol in the intracellular. MNXR52426_i (EC 1.7.5.1), encoded by MetaCyc_GH77_1273_MONOMER.
- succinate(2-) + a menaquinone <-> a menaquinol + fumarate(2-) in the intracellular. MNXR52112_i (EC 1.3.5.4), encoded by MetaCyc_GH77_145_MONOMER or MetaCyc_GH77_218_MONOMER.
- a menaquinol + oxaloacetate <-> a menaquinone + (S)-malate in the intracellular. MNXR52452_i (EC 1.1.5.4), no gene assigned.
- protoporphyrinogen(2-) + 3 a menaquinone <-> 3 a menaquinol + Protoporphyrin in the intracellular. MNXR63934_i (EC 1.3.5.3), no gene assigned.
- L-canavanine + fumarate(2-) <-> canavaninosuccinate in the intracellular. MNXR22505_i (EC 4.3.2.1), encoded by MetaCyc_GH77_1149_MONOMER.
- H(+) + canavaninosuccinate + diphosphate(3-) + AMP <-> O-ureidohomoserine + ATP + L-aspartate(1-) in the intracellular. MNXR20784_i (EC 6.3.4.5), encoded by MetaCyc_GH77_1148_MONOMER.
- carbamoyl phosphate(2-) + L-canaline <-> O-ureidohomoserine + phosphate in the intracellular. MNXR23556_i (EC 2.1.3.-), encoded by MetaCyc_GH77_1146_MONOMER.
- nitrite + ferricytochrome <-> nitrate + ferrocytochrome in the intracellular. MNXR62049_i (EC 1.9.6.1), encoded by MetaCyc_GH77_1273_MONOMER.
- pyruvate + hydroxylamine <-> H2O + pyruvate oxime in the intracellular. MNXR22557_i, no gene assigned.
- dioxygen + dinitrogen <-> 2 nitric oxide in the intracellular. R09996, no gene assigned.
- pyruvate + glycerone phosphate <-> glycerone + phosphoenolpyruvate in the intracellular. Phosphoenolpyruvate:glycerone phosphotransferase (EC 2.7.1.121), encoded by MetaCyc_GH77_1004_MONOMER.
- H2O + N-acetyl-alpha-D-mannosamine + phosphoenolpyruvate <-> phosphate + N-acetylneuraminate in the intracellular. MNXR62044_i (EC 2.5.1.56), encoded by MetaCyc_GH77_867_MONOMER.
- H(+) + diphosphate(3-) + CMP-N-acetyl-beta-neuraminate <-> CTP(3-) + N-acetylneuraminate in the intracellular. MNXR63849_i (EC 2.7.7.43), no gene assigned.
- diphosphate(3-) + CMP-N-acyl-beta-neuraminate <-> N-acylneuraminate + CTP(3-) in the intracellular. CTP:N-acylneuraminate cytidylyltransferase (EC 2.7.7.43), encoded by MetaCyc_GH77_868_MONOMER.
- pyruvate + 3'-phospho-L-histidine <-> a [protein]-L-histidine + phosphoenolpyruvate in the intracellular. MNXR61613_i (EC 2.7.3.9), encoded by MetaCyc_GH77_71_MONOMER or MetaCyc_GH77_967_MONOMER.
- H(+) + a protein N-phospho-L-histidine + ADP <-> ATP + a [protein]-L-histidine in the intracellular. MNXR19579_i (EC 2.7.13.3), encoded by MetaCyc_GH77_1861_MONOMER or MetaCyc_GH77_1884_MONOMER or MetaCyc_GH77_1928_MONOMER or MetaCyc_GH77_1930_MONOMER or MetaCyc_GH77_2113_MONOMER or MetaCyc_GH77_2418_MONOMER or MetaCyc_GH77_2593_MONOMER or MetaCyc_GH77_2146_MONOMER.
- 2 H(+) + 2 superoxide <-> hydrogen peroxide + dioxygen in the intracellular. superoxide:superoxide oxidoreductase (EC 1.15.1.1), encoded by MetaCyc_GH77_1494_MONOMER.
- 2 H(+) + riboflavin + NADPH <-> H(+) + reduced riboflavin + NADP(+) in the intracellular. reduced-riboflavin:NADP+ oxidoreductase (EC 1.5.1.30, 1.5.1.41), encoded by MetaCyc_GH77_188_MONOMER or MetaCyc_GH77_1315_MONOMER.
- H(+) + NADPH + acetoacetyl-CoA <-> (R)-3-hydroxybutanoyl-CoA(4-) + NADP(+) in the intracellular. MNXR63284_i (EC 1.1.1.36), encoded by MetaCyc_GH77_1199_MONOMER.
- H(+) + H(+) + apo-4'-lycopenoate + NADPH <-> apo-4'-lycopenal + H2O + NADP(+) in the intracellular. MNXR62516_i (EC 1.2.1.-), encoded by MetaCyc_GH77_2025_MONOMER.
- H2O + aldehyde + NADP(+) <-> 2 H(+) + NADPH + fatty acid anion in the intracellular. aldehyde:NADP+ oxidoreductase (EC 1.2.1.4, 1.2.1.5), encoded by MetaCyc_GH77_2025_MONOMER.
- H2O + an N-acylated aliphatic-L-amino acid <-> fatty acid anion + an aliphatic L-amino acid in the intracellular. MNXR61872_i (EC 3.5.1.14), encoded by MetaCyc_GH77_847_MONOMER.
- H(+) + fatty acid anion + a primary alcohol <-> carboxylic ester + H2O in the intracellular. Carboxylic-ester hydrolase (EC 3.1.1.1), encoded by MetaCyc_GH77_1627_MONOMER.
- H2O + acyl-CoA <-> H(+) + CoA + fatty acid anion in the intracellular. Acyl-CoA hydrolase (EC 3.1.2.18, 3.1.2.19, 3.1.2.20), encoded by MetaCyc_GH77_965_MONOMER.
- H2O + 1,2-diacyl-sn-glycerol <-> H(+) + 2-acylglycerol + fatty acid anion in the intracellular. 1,2-Diacyl-sn-glycerol acylhydrolase (EC 3.1.1.-, 3.1.1.3), no gene assigned.
- 2-acylglycerol <-> a monoacylglycerol in the intracellular. MNXR63184_i, no gene assigned.
- glycolaldehyde + H(+) + NADPH <-> ethylene glycol + NADP(+) in the intracellular. RXN-14023, encoded by MetaCyc_GH77_2025_MONOMER.
- H(+) + HSO(3)(-) <-> HSO(3)(-) in the intracellular. MNXR23192_i, no gene assigned.
- thioredoxin <-> thioredoxin disulfide + 2 e(-) in the intracellular. MNXR64198_i, no gene assigned.
- thioredoxin + ribonucleoside diphosphate <-> thioredoxin disulfide + H2O + 2'-deoxyribonucleoside diphosphate in the intracellular. 2'-Deoxyribonucleoside diphosphate:oxidized-thioredoxin 2'-oxidoreductase (EC 1.17.4.1), encoded by MetaCyc_GH77_1808_MONOMER or MetaCyc_GH77_1809_MONOMER.
- protein polypeptide chain <-> a peptide in the intracellular. MNXR61742_i (EC 3.4.11.15, 3.4.11.20, 3.4.11.21, 3.4.11.3, 3.4.11.6, 3.4.18.1, 3.4.21.-, 3.4.21.1, 3.4.21.10, 3.4.21.100, 3.4.21.102, 3.4.21.103, 3.4.21.106, 3.4.21.107, 3.4.21.108, 3.4.21.109, 3.4.21.112, 3.4.21.117, 3.4.21.118, 3.4.21.12, 3.4.21.19, 3.4.21.2, 3.4.21.20, 3.4.21.25, 3.4.21.26, 3.4.21.3, 3.4.21.34, 3.4.21.35, 3.4.21.36, 3.4.21.37, 3.4.21.39, 3.4.21.4, 3.4.21.48, 3.4.21.49, 3.4.21.50, 3.4.21.53, 3.4.21.57, 3.4.21.59, 3.4.21.61, 3.4.21.62, 3.4.21.63, 3.4.21.64, 3.4.21.65, 3.4.21.66, 3.4.21.67, 3.4.21.70, 3.4.21.71, 3.4.21.76, 3.4.21.78, 3.4.21.79, 3.4.21.80, 3.4.21.81, 3.4.21.82, 3.4.21.90, 3.4.21.91, 3.4.21.92, 3.4.21.93, 3.4.21.94, 3.4.21.96, 3.4.21.97, 3.4.21.99, 3.4.22.1, 3.4.22.10, 3.4.22.15, 3.4.22.16, 3.4.22.2, 3.4.22.25, 3.4.22.27, 3.4.22.3, 3.4.22.30, 3.4.22.31, 3.4.22.32, 3.4.22.33, 3.4.22.34, 3.4.22.35, 3.4.22.37, 3.4.22.38, 3.4.22.39, 3.4.22.41, 3.4.22.42, 3.4.22.43, 3.4.22.44, 3.4.22.46, 3.4.22.47, 3.4.22.48, 3.4.22.50, 3.4.22.51, 3.4.22.52, 3.4.22.6, 3.4.22.67, 3.4.22.7, 3.4.22.8, 3.4.23.1, 3.4.23.12, 3.4.23.16, 3.4.23.18, 3.4.23.19, 3.4.23.2, 3.4.23.20, 3.4.23.21, 3.4.23.22, 3.4.23.23, 3.4.23.24, 3.4.23.25, 3.4.23.26, 3.4.23.28, 3.4.23.29, 3.4.23.3, 3.4.23.30, 3.4.23.31, 3.4.23.32, 3.4.23.34, 3.4.23.40, 3.4.23.41, 3.4.23.42, 3.4.23.44, 3.4.23.47, 3.4.23.49, 3.4.23.5, 3.4.24.1, 3.4.24.11, 3.4.24.12, 3.4.24.15, 3.4.24.17, 3.4.24.18, 3.4.24.20, 3.4.24.21, 3.4.24.22, 3.4.24.23, 3.4.24.24, 3.4.24.25, 3.4.24.26, 3.4.24.27, 3.4.24.28, 3.4.24.29, 3.4.24.30, 3.4.24.31, 3.4.24.33, 3.4.24.34, 3.4.24.35, 3.4.24.36, 3.4.24.37, 3.4.24.38, 3.4.24.39, 3.4.24.40, 3.4.24.41, 3.4.24.42, 3.4.24.43, 3.4.24.44, 3.4.24.45, 3.4.24.46, 3.4.24.47, 3.4.24.48, 3.4.24.49, 3.4.24.50, 3.4.24.51, 3.4.24.52, 3.4.24.53, 3.4.24.54, 3.4.24.6, 3.4.24.60, 3.4.24.61, 3.4.24.62, 3.4.24.63, 3.4.24.65, 3.4.24.66, 3.4.24.67, 3.4.24.69, 3.4.24.72, 3.4.24.73, 3.4.24.74, 3.4.24.78, 3.4.24.81, 3.4.24.83, 3.4.24.85, 3.4.25.1, 5.3.4.1), encoded by MetaCyc_GH77_1774_MONOMER or MetaCyc_GH77_1686_MONOMER or MetaCyc_GH77_986_MONOMER or MetaCyc_GH77_987_MONOMER or MetaCyc_GH77_548_MONOMER.
- a mitochondrial preprotein including a mitochondrial targeting sequence <-> a processed mitochondrial protein + a peptide in the intracellular. MNXR61811_i (EC 3.4.24.64), encoded by MetaCyc_GH77_1057_MONOMER.
- big endothelin <-> endothelin 1 + a peptide in the intracellular. MNXR61813_i (EC 3.4.24.71), encoded by MetaCyc_GH77_976_MONOMER.
- H2O + peptidoglycan <-> N-acetylmuramate + a peptide in the intracellular. MNXR61806_i (EC 3.4.24.32, 3.5.1.28), encoded by MetaCyc_GH77_1054_MONOMER.
- H2O + a peptide with a leader sequence <-> a leader sequence + a peptide in the intracellular. MNXR61786_i (EC 3.4.21.89), encoded by MetaCyc_GH77_1021_MONOMER.
- H2O + a peptide <-> an L-amino acid + a peptide in the intracellular. MNXR61739_i (EC 3.4.11.1, 3.4.11.14, 3.4.11.16, 3.4.11.9, 3.4.16.5, 3.4.17.1, 3.4.17.18, 3.4.17.19), encoded by MetaCyc_GH77_833_MONOMER or MetaCyc_GH77_1510_MONOMER.